One subsystem of merged_model_2293 (alyamahmoud/coinfection_modeling), a genome-scale metabolic model of an organism or community that the file does not name: 3 reactions and 3 genes.

- L-2,4-Diaminobutanoate + Acetyl-CoA <=> N4-acetyl-L-2,4-diaminobutanoate + CoA + H+ in the c vch. L-2,4-diaminobutyric acid acetyltransferase (EC 2.3.1.178) metacyc, encoded by VCA0825.
- N4-acetyl-L-2,4-diaminobutanoate => Ectoine + H2O in the c vch. L-ectoine synthase (EC 4.2.1.108) metacyc, encoded by VCA0823.
- L-2,4-Diaminobutanoate + 2-Oxoglutarate + 2 H+ <=> L-Aspartate 4-semialdehyde + L-Glutamate in the c vch. Diaminobutyrate--2-oxoglutarate transaminase (EC 2.6.1.76), encoded by VCA0824.

Subsystem: Glycine, Serine and threonine metabolism